AGORA 1.03 Bacteroides nordii CL02T12C05: Purine catabolism
Organism: Bacteroides nordii CL02T12C05
10 reactions and 9 genes.

1. 5aizc decarboxylase
   5-amino-1-(5-phospho-D-ribosyl)imidazole-4-carboxylate + H+ -> 5-amino-1-(5-phospho-D-ribosyl)imidazole + CO2  (cytosol)
   Genes: (unknown gene and g.28918.CDS.4201) or g.28918.CDS.4201

2. adenosine hydrolase, EC 3.2.2.1, 3.2.2.7, 3.2.2.8
   Adenosine + H2O -> Adenine + D-ribose  (cytosol)
   Genes: g.28918.CDS.4400

3. Purine-Nucleoside Phosphorylase (Deoxyadenosine), EC 2.4.2.1
   2-deoxyadenosine + phosphate <-> 2-Deoxy-D-ribose 1-phosphate + Adenine  (cytosol)
   Genes: g.28918.CDS.1726

4. Purine-Nucleoside Phosphorylase (Deoxyguanosine), EC 2.4.2.1, 2.4.2.4
   Deoxyguanosine + phosphate <-> 2-Deoxy-D-ribose 1-phosphate + Guanine  (cytosol)
   Genes: g.28918.CDS.1726

5. Purine-Nucleoside Phosphorylase (Deoxyinosine), EC 2.4.2.1, 2.4.2.4
   Deoxyinosine + phosphate <-> 2-Deoxy-D-ribose 1-phosphate + Hypoxanthine  (cytosol)
   Genes: g.28918.CDS.1726

6. Purine-Nucleoside Phosphorylase (Inosine), EC 2.4.2.1, 2.4.2.15
   Inosine + phosphate <-> Hypoxanthine + alpha-D-Ribose 1-phosphate  (cytosol)
   Genes: g.28918.CDS.1726

7. Purine-Nucleoside Phosphorylase (Guanosine), EC 2.4.2.1, 2.4.2.15
   Guanosine + phosphate <-> Guanine + alpha-D-Ribose 1-phosphate  (cytosol)
   Genes: g.28918.CDS.1726

8. 5-Nucleotidase (IMP), EC 3.1.3.5, 3.1.3.99
   H2O + IMP -> Inosine + phosphate  (cytosol)
   Genes: g.28918.CDS.803 or g.28918.CDS.2314 or g.28918.CDS.471

9. Ureidoglycine aminohydrolase
   H2O + Ureidoglycine <-> Ammonium + (-)-Ureidoglycolate  (cytosol)
   Genes: g.28918.CDS.2722

10. Xanthine phosphoribosyltransferase, reversible
   Diphosphate + Xanthosine 5-phosphate <-> 5-Phospho-alpha-D-ribose 1-diphosphate + Xanthine  (cytosol)
   Genes: g.28918.CDS.1385 or g.28918.CDS.2675

Genes: g.28918.CDS.4201, g.28918.CDS.4400, g.28918.CDS.803, g.28918.CDS.2314, g.28918.CDS.471, g.28918.CDS.1726, g.28918.CDS.2722, g.28918.CDS.1385, g.28918.CDS.2675